One subsystem of G177_carveme (liaochen1988/Deep_learning_metabolomics_Sergei), a genome-scale metabolic model of an organism or community that the file does not name: 38 reactions.
The model file names no subsystems; reactions are grouped by the subsystem or pathway that their identifiers have in BiGG, VMH, KEGG or MetaCyc, so a group may be only a fragment of its pathway.

1. LalaDgluMdapDala (pentapeptide) transport via diffusion (extracellular to periplasm)
   L-alanine-D-glutamate-meso-2,6-diaminoheptanedioate-D-alanine [extracellular space] ⇌ L-alanine-D-glutamate-meso-2,6-diaminoheptanedioate-D-alanine [periplasm]
   MetaNetX MNXR95051

2. N-Acetyl-D-glucosamine transport via diffusion (extracellular to periplasm)
   N-Acetyl-D-glucosamine [extracellular space] ⇌ N-Acetyl-D-glucosamine [periplasm]
   MetaNetX MNXR95252

3. Adenine transport via diffusion (extracellular to periplasm)
   Adenine [extracellular space] ⇌ Adenine [periplasm]
   MetaNetX MNXR95445

4. L-alanine transport via diffusion (extracellular to periplasm)
   L-Alanine [extracellular space] ⇌ L-Alanine [periplasm]
   MetaNetX MNXR95706

5. GlcNAc-anhMurNAc transport via diffusion (extracellular to periplasm)
   N-Acetyl-D-glucosamine(anhydrous)N-Acetylmuramic acid [extracellular space] ⇌ N-Acetyl-D-glucosamine(anhydrous)N-Acetylmuramic acid [periplasm]
   MetaNetX MNXR95839

6. L-arginine transport via diffusion (extracellular to periplasm)
   L-Arginine [extracellular space] ⇌ L-Arginine [periplasm]
   Rhea 32143, 32144; MetaNetX MNXR95951

7. L-asparagine transport via diffusion (extracellular to periplasm)
   L-Asparagine [extracellular space] ⇌ L-Asparagine [periplasm]
   MetaNetX MNXR96069

8. Beta-alanine transport via diffusion (extracellular to periplasm)
   Beta-Alanine [extracellular space] ⇌ Beta-Alanine [periplasm]
   MetaNetX MNXR95682

9. L-Cysteinylglycine transport via diffusion (extracellular to periplasm)
   Cys Gly [extracellular space] ⇌ Cys Gly [periplasm]
   MetaNetX MNXR96658

10. CO2 transport via diffusion (extracellular to periplasm)
   CO2 [extracellular space] ⇌ CO2 [periplasm]
   Genes: none (spontaneous)
   MetaNetX MNXR96810

11. Cobalt (Co+2) transport via diffusion (extracellular to periplasm)
   Co2+ [extracellular space] ⇌ Co2+ [periplasm]
   Rhea 28578, 28579; MetaNetX MNXR96821

12. Copper (Cu+2) transport via diffusion (extracellular to periplasm)
   Copper [extracellular space] ⇌ Copper [periplasm]
   Rhea 28703, 28704; MetaNetX MNXR96951

13. L-cysteine transport via diffusion (extracellular to periplasm)
   L-Cysteine [extracellular space] ⇌ L-Cysteine [periplasm]
   Rhea 29655, 29656; MetaNetX MNXR97029

14. Decanoate transport via diffusion (extracellular to periplasm)
   Decanoate (n-C10:0) [extracellular space] ⇌ Decanoate (n-C10:0) [periplasm]
   MetaNetX MNXR97181

15. D-serine transport via diffusion (extracellular to periplasm)
   D-Serine [extracellular space] ⇌ D-Serine [periplasm]
   Rhea 29455, 29456; MetaNetX MNXR97799

16. Fructose 6-phosphate transport via diffusion (extracellular to periplasm)
   D-Fructose 6-phosphate [extracellular space] ⇌ D-Fructose 6-phosphate [periplasm]
   MetaNetX MNXR99076

17. Iron (II) transport via diffusion (extracellular to periplasm)
   Fe2+ [extracellular space] ⇌ Fe2+ [periplasm]
   Rhea 28486, 28487; MetaNetX MNXR99505

18. Glucose 6-phosphate transport via diffusion (extracellular to periplasm)
   D-Glucose 6-phosphate [extracellular space] ⇌ D-Glucose 6-phosphate [periplasm]
   MetaNetX MNXR99915

19. D-glucosamine 6-phosphate transport via diffusion (extracellular to periplasm)
   D-Glucosamine 6-phosphate [extracellular space] ⇌ D-Glucosamine 6-phosphate [periplasm]
   MetaNetX MNXR100031

20. Glycine transport via diffusion (extracellular to periplasm)
   Glycine [extracellular space] ⇌ Glycine [periplasm]
   MetaNetX MNXR100371

21. H2O transport via diffusion (extracellular to periplasm)
   H2O [extracellular space] ⇌ H2O [periplasm]
   Genes: none (spontaneous)
   Rhea 29667, 29668; MetaNetX MNXR98641

22. L-histidine transport via diffusion (extracellular to periplasm)
   L-Histidine [extracellular space] ⇌ L-Histidine [periplasm]
   MetaNetX MNXR100649

23. Hexanoate transport via diffusion (extracellular to periplasm)
   Hexanoate (n-C6:0) [extracellular space] ⇌ Hexanoate (n-C6:0) [periplasm]
   MetaNetX MNXR100750

24. Inositol transport via diffusion (extracellular to periplasm)
   Myo-Inositol [extracellular space] ⇌ Myo-Inositol [periplasm]
   Rhea 32867, 32868; MetaNetX MNXR100848

25. Potassium transport via diffusion (extracellular to periplasm)
   Potassium [extracellular space] ⇌ Potassium [periplasm]
   Rhea 29463, 29464; MetaNetX MNXR100950

26. Lactose transport via diffusion (extracellular to periplasm)
   Lactose [extracellular space] ⇌ Lactose [periplasm]
   MetaNetX MNXR101027

27. L-lysine transport via diffusion (extracellular to periplasm)
   L-Lysine [extracellular space] ⇌ L-Lysine [periplasm]
   MetaNetX MNXR101269

28. Mannose 6-phosphate transport via diffusion (extracellular to periplasm)
   D-Mannose 6-phosphate [extracellular space] ⇌ D-Mannose 6-phosphate [periplasm]
   MetaNetX MNXR101385

29. L-methionine transport via diffusion (extracellular to periplasm)
   L-Methionine [extracellular space] ⇌ L-Methionine [periplasm]
   MetaNetX MNXR101493

30. Magnesium (Mg+2) transport via diffusion (extracellular to periplasm)
   Magnesium [extracellular space] ⇌ Magnesium [periplasm]
   Rhea 29827, 29828; MetaNetX MNXR101507

31. Ammonia transport via diffusion (extracellular to periplasm)
   Ammonium [extracellular space] ⇌ Ammonium [periplasm]
   Genes: none (spontaneous)
   Rhea 28747, 28748; MetaNetX MNXR101950

32. Nitrate transport via diffusion (extracellular to periplasm)
   Nitrate [extracellular space] ⇌ Nitrate [periplasm]
   Rhea 34923, 34924; MetaNetX MNXR101992

33. Oxygen transport via diffusion (extracellular to periplasm)
   O2 [extracellular space] ⇌ O2 [periplasm]
   Genes: none (spontaneous)
   MetaNetX MNXR102090

34. Octanoate transport via diffusion (extracellular to periplasm)
   Octanoate (n-C8:0) [extracellular space] ⇌ Octanoate (n-C8:0) [periplasm]
   Rhea 29759, 29760; MetaNetX MNXR99126

35. Ornithine transport via diffusion (extracellular to periplasm)
   Ornithine [extracellular space] ⇌ Ornithine [periplasm]
   MetaNetX MNXR102223

36. Sulfite transport via diffusion (extracellular to periplasm)
   Sulfite [extracellular space] ⇌ Sulfite [periplasm]
   MetaNetX MNXR104460

37. Tetrathionate transport via diffusion extracellular to periplasm
   Tetrathionate [extracellular space] ⇌ Tetrathionate [periplasm]
   MetaNetX MNXR104796

38. Thiamine transport via diffusion (extracellular to periplasm)
   Thiamin [extracellular space] ⇌ Thiamin [periplasm]
   MetaNetX MNXR131128

Subsystem: Transport, Outer Membrane Porin